One subsystem of Model Exported from COBRA Toolbox (hongzhonglu/yeast_GEM_multi_omics_analysis), a genome-scale metabolic model of Saccharomyces cerevisiae S288C: 341 reactions and 26 genes (part 1 of 3).

reaction | equation | compartment | EC | gene rule | PMID
choline kinase | ATP + choline → ADP + choline phosphate + H+ | cytoplasm | - | CKI1 | -
choline phosphate cytididyltransferase | choline phosphate + CTP + H+ → CDP-choline + diphosphate | cytoplasm | - | PCT1 | -
ethanolamine kinase | ATP + ethanolamine → ADP + H+ + O-phosphoethanolamine | cytoplasm | - | EKI1 or CKI1 | -
phosphoethanolamine cytidyltransferase | CTP + H+ + O-phosphoethanolamine → CDP-ethanolamine + diphosphate | cytoplasm | - | ECT1 | -
glycerol-3-phosphate dehydrogenase (fad) | FAD + glycerol 3-phosphate + H+ → dihydroxyacetone phosphate + FADH2 | cytoplasm | - | GUT2 | -
glycerol-3-phosphate dehydrogenase (NAD) | dihydroxyacetone phosphate + H+ + NADH → glycerol 3-phosphate + NAD | cytoplasm | - | GPD1 or GPD2 | -
acyl dhap reductase (16:0), ER membrane | H+ + NADPH + acylglycerone phosphate (16:0) → NADP(+) + 1-acyl-sn-glycerol 3-phosphate (16:0) | cytoplasm | - | AYR1 | -
acyl dhap reductase (16:1), ER membrane | H+ + NADPH + acylglycerone phosphate (16:1) → NADP(+) + 1-acyl-sn-glycerol 3-phosphate (16:1) | cytoplasm | - | AYR1 | -
acyl dhap reductase (18:0), ER membrane | H+ + NADPH + acylglycerone phosphate (18:0) → NADP(+) + 1-acyl-sn-glycerol 3-phosphate (18:0) | cytoplasm | - | AYR1 | -
acyl dhap reductase (18:1), ER membrane | H+ + NADPH + acylglycerone phosphate (18:1) → NADP(+) + 1-acyl-sn-glycerol 3-phosphate (18:1) | cytoplasm | - | AYR1 | -
acyl dhap reductase (16:0), lipid particle | H+ + acylglycerone phosphate (16:0) + NADPH → 1-acyl-sn-glycerol 3-phosphate (16:0) + NADP(+) | cytoplasm | - | AYR1 | -
acyl dhap reductase (16:1), lipid particle | H+ + acylglycerone phosphate (16:1) + NADPH → 1-acyl-sn-glycerol 3-phosphate (16:1) + NADP(+) | cytoplasm | - | AYR1 | -
acyl dhap reductase (18:0), lipid particle | H+ + acylglycerone phosphate (18:0) + NADPH → 1-acyl-sn-glycerol 3-phosphate (18:0) + NADP(+) | cytoplasm | - | AYR1 | -
acyl dhap reductase (18:1), lipid particle | H+ + acylglycerone phosphate (18:1) + NADPH → 1-acyl-sn-glycerol 3-phosphate (18:1) + NADP(+) | cytoplasm | - | AYR1 | -
CDP-diacylglycerol synthase (1-16:0, 2-16:1), ER membrane | H+ + phosphatidate (1-16:0, 2-16:1) + CTP ⇌ diphosphate + CDP-diacylglycerol (1-16:0, 2-16:1) | cytoplasm | - | CDS1 | -
PS synthase (1-16:0, 2-16:1), ER membrane | CDP-diacylglycerol (1-16:0, 2-16:1) + L-serine → 2 H+ + CMP + phosphatidyl-L-serine (1-16:0, 2-16:1) | cytoplasm | - | CHO1 | -
CDP-diacylglycerol synthase (1-16:1, 2-16:1), ER membrane | H+ + phosphatidate (1-16:1, 2-16:1) + CTP ⇌ diphosphate + CDP-diacylglycerol (1-16:1, 2-16:1) | cytoplasm | - | CDS1 | -
PS synthase (1-16:1, 2-16:1), ER membrane | CDP-diacylglycerol (1-16:1, 2-16:1) + L-serine → 2 H+ + CMP + phosphatidyl-L-serine (1-16:1, 2-16:1) | cytoplasm | - | CHO1 | -
CDP-diacylglycerol synthase (1-18:0, 2-16:1), ER membrane | H+ + phosphatidate (1-18:0, 2-16:1) + CTP ⇌ diphosphate + CDP-diacylglycerol (1-18:0, 2-16:1) | cytoplasm | - | CDS1 | -
PS synthase (1-18:0, 2-16:1), ER membrane | CDP-diacylglycerol (1-18:0, 2-16:1) + L-serine → 2 H+ + CMP + phosphatidyl-L-serine (1-18:0, 2-16:1) | cytoplasm | - | CHO1 | -
CDP-diacylglycerol synthase (1-16:0, 2-18:1), ER membrane | H+ + phosphatidate (1-16:0, 2-18:1) + CTP ⇌ diphosphate + CDP-diacylglycerol (1-16:0, 2-18:1) | cytoplasm | - | CDS1 | -
PS synthase (1-16:0, 2-18:1), ER membrane | CDP-diacylglycerol (1-16:0, 2-18:1) + L-serine → 2 H+ + CMP + phosphatidyl-L-serine (1-16:0, 2-18:1) | cytoplasm | - | CHO1 | -
CDP-diacylglycerol synthase (1-18:1, 2-18:1), ER membrane | H+ + phosphatidate (1-18:1, 2-18:1) + CTP ⇌ diphosphate + CDP-diacylglycerol (1-18:1, 2-18:1) | cytoplasm | - | CDS1 | -
PS synthase (1-18:1, 2-18:1), ER membrane | CDP-diacylglycerol (1-18:1, 2-18:1) + L-serine → 2 H+ + CMP + phosphatidyl-L-serine (1-18:1, 2-18:1) | cytoplasm | - | CHO1 | -
CDP-diacylglycerol synthase (1-18:0, 2-16:1), mitochondrial membrane | CTP + H+ + phosphatidate (1-18:0, 2-16:1) ⇌ diphosphate + CDP-diacylglycerol (1-18:0, 2-16:1) | cytoplasm | - | CDS1 | -
CL synthase (1-18:0, 2-16:1, 3-18:1, 4-16:1), mitochondrial membrane | CDP-diacylglycerol (1-18:0, 2-16:1) + phosphatidylglycerol (1-18:1, 2-16:1) → 2 H+ + CMP + cardiolipin (1-18:0, 2-16:1, 3-18:1, 4-16:1) | cytoplasm | - | CRD1 | -
CL (1-18:0, 2-16:1, 3-18:1, 4-16:1) phospholipase (1-position), mitochondrial membrane | H2O + cardiolipin (1-18:0, 2-16:1, 3-18:1, 4-16:1) → H+ + monolysocardiolipin (2-16:1, 3-18:1, 4-16:1) + stearate | cytoplasm | - | CLD1 | -
MLCL (2-16:1, 3-18:1, 4-16:1):PC (1-16:0, 2-16:1) acyltransferase, mitochondrial membrane | monolysocardiolipin (2-16:1, 3-18:1, 4-16:1) + phosphatidylcholine (1-16:0, 2-16:1) ⇌ cardiolipin (1-16:1, 2-16:1, 3-18:1, 4-16:1) + 1-acylglycerophosphocholine (16:0) | cytoplasm | - | TAZ1 | -
MLCL (2-16:1, 3-18:1, 4-16:1):PC (1-16:1, 2-16:1) acyltransferase, mitochondrial membrane | monolysocardiolipin (2-16:1, 3-18:1, 4-16:1) + phosphatidylcholine (1-16:1, 2-16:1) ⇌ cardiolipin (1-16:1, 2-16:1, 3-18:1, 4-16:1) + 1-acylglycerophosphocholine (16:1) | cytoplasm | - | TAZ1 | -
MLCL (2-16:1, 3-18:1, 4-16:1):PC (1-18:0, 2-16:1) acyltransferase, mitochondrial membrane | monolysocardiolipin (2-16:1, 3-18:1, 4-16:1) + phosphatidylcholine (1-18:0, 2-16:1) ⇌ cardiolipin (1-16:1, 2-16:1, 3-18:1, 4-16:1) + 1-acylglycerophosphocholine (18:0) | cytoplasm | - | TAZ1 | -
MLCL (2-16:1, 3-18:1, 4-16:1):PC (1-18:1, 2-16:1) acyltransferase, mitochondrial membrane | monolysocardiolipin (2-16:1, 3-18:1, 4-16:1) + phosphatidylcholine (1-18:1, 2-16:1) ⇌ cardiolipin (1-16:1, 2-16:1, 3-18:1, 4-16:1) + 1-acylglycerophosphocholine (18:1) | cytoplasm | - | TAZ1 | -
MLCL (1-16:1, 2-16:1, 4-16:1):PC (1-16:0, 2-18:1) acyltransferase, mitochondrial membrane | monolysocardiolipin (1-16:1, 2-16:1, 4-16:1) + phosphatidylcholine (1-16:0, 2-18:1) ⇌ cardiolipin (1-16:1, 2-16:1, 3-18:1, 4-16:1) + 1-acylglycerophosphocholine (16:0) | cytoplasm | - | TAZ1 | -
MLCL (1-16:1, 2-16:1, 4-16:1):PC (1-16:1, 2-18:1) acyltransferase, mitochondrial membrane | monolysocardiolipin (1-16:1, 2-16:1, 4-16:1) + phosphatidylcholine (1-16:1, 2-18:1) ⇌ cardiolipin (1-16:1, 2-16:1, 3-18:1, 4-16:1) + 1-acylglycerophosphocholine (16:1) | cytoplasm | - | TAZ1 | -
MLCL (1-16:1, 2-16:1, 4-16:1):PC (1-18:0, 2-18:1) acyltransferase, mitochondrial membrane | monolysocardiolipin (1-16:1, 2-16:1, 4-16:1) + phosphatidylcholine (1-18:0, 2-18:1) ⇌ cardiolipin (1-16:1, 2-16:1, 3-18:1, 4-16:1) + 1-acylglycerophosphocholine (18:0) | cytoplasm | - | TAZ1 | -
MLCL (1-16:1, 2-16:1, 4-16:1):PC (1-18:1, 2-18:1) acyltransferase, mitochondrial membrane | monolysocardiolipin (1-16:1, 2-16:1, 4-16:1) + phosphatidylcholine (1-18:1, 2-18:1) ⇌ cardiolipin (1-16:1, 2-16:1, 3-18:1, 4-16:1) + 1-acylglycerophosphocholine (18:1) | cytoplasm | - | TAZ1 | -
MLCL (2-16:1, 3-16:0, 4-16:1):PC (1-18:1, 2-16:1) acyltransferase, mitochondrial membrane | monolysocardiolipin (2-16:1, 3-16:0, 4-16:1) + phosphatidylcholine (1-18:1, 2-16:1) ⇌ cardiolipin (1-16:1, 2-16:1, 3-16:0, 4-16:1) + 1-acylglycerophosphocholine (18:1) | cytoplasm | - | TAZ1 | -
CL (1-16:1, 2-16:1, 3-16:0, 4-16:1) phospholipase (3-position), mitochondrial membrane | H2O + cardiolipin (1-16:1, 2-16:1, 3-16:0, 4-16:1) → H+ + palmitate + monolysocardiolipin (1-16:1, 2-16:1, 4-16:1) | cytoplasm | - | CLD1 | -
MLCL (1-16:1, 2-16:1, 4-16:1):PC (1-16:0, 2-16:1) acyltransferase, mitochondrial membrane | monolysocardiolipin (1-16:1, 2-16:1, 4-16:1) + phosphatidylcholine (1-16:0, 2-16:1) ⇌ cardiolipin (1-16:1, 2-16:1, 3-16:1, 4-16:1) + 1-acylglycerophosphocholine (16:0) | cytoplasm | - | TAZ1 | -
MLCL (2-16:1, 3-16:1, 4-16:1):PC (1-16:0, 2-16:1) acyltransferase, mitochondrial membrane | monolysocardiolipin (2-16:1, 3-16:1, 4-16:1) + phosphatidylcholine (1-16:0, 2-16:1) ⇌ cardiolipin (1-16:1, 2-16:1, 3-16:1, 4-16:1) + 1-acylglycerophosphocholine (16:0) | cytoplasm | - | TAZ1 | -
MLCL (2-16:1, 3-16:1, 4-16:1):PC (1-16:1, 2-16:1) acyltransferase, mitochondrial membrane | monolysocardiolipin (2-16:1, 3-16:1, 4-16:1) + phosphatidylcholine (1-16:1, 2-16:1) ⇌ cardiolipin (1-16:1, 2-16:1, 3-16:1, 4-16:1) + 1-acylglycerophosphocholine (16:1) | cytoplasm | - | TAZ1 | -
MLCL (2-16:1, 3-16:1, 4-16:1):PC (1-18:0, 2-16:1) acyltransferase, mitochondrial membrane | monolysocardiolipin (2-16:1, 3-16:1, 4-16:1) + phosphatidylcholine (1-18:0, 2-16:1) ⇌ cardiolipin (1-16:1, 2-16:1, 3-16:1, 4-16:1) + 1-acylglycerophosphocholine (18:0) | cytoplasm | - | TAZ1 | -
MLCL (2-16:1, 3-16:1, 4-16:1):PC (1-18:1, 2-16:1) acyltransferase, mitochondrial membrane | monolysocardiolipin (2-16:1, 3-16:1, 4-16:1) + phosphatidylcholine (1-18:1, 2-16:1) ⇌ cardiolipin (1-16:1, 2-16:1, 3-16:1, 4-16:1) + 1-acylglycerophosphocholine (18:1) | cytoplasm | - | TAZ1 | -
MLCL (1-16:1, 2-16:1, 4-16:1):PC (1-16:1, 2-16:1) acyltransferase, mitochondrial membrane | monolysocardiolipin (1-16:1, 2-16:1, 4-16:1) + phosphatidylcholine (1-16:1, 2-16:1) ⇌ cardiolipin (1-16:1, 2-16:1, 3-16:1, 4-16:1) + 1-acylglycerophosphocholine (16:1) | cytoplasm | - | TAZ1 | -
MLCL (1-16:1, 2-16:1, 4-16:1):PC (1-18:0, 2-16:1) acyltransferase, mitochondrial membrane | monolysocardiolipin (1-16:1, 2-16:1, 4-16:1) + phosphatidylcholine (1-18:0, 2-16:1) ⇌ cardiolipin (1-16:1, 2-16:1, 3-16:1, 4-16:1) + 1-acylglycerophosphocholine (18:0) | cytoplasm | - | TAZ1 | -
MLCL (1-16:1, 2-16:1, 4-16:1):PC (1-18:1, 2-16:1) acyltransferase, mitochondrial membrane | monolysocardiolipin (1-16:1, 2-16:1, 4-16:1) + phosphatidylcholine (1-18:1, 2-16:1) ⇌ cardiolipin (1-16:1, 2-16:1, 3-16:1, 4-16:1) + 1-acylglycerophosphocholine (18:1) | cytoplasm | - | TAZ1 | -
MLCL (2-16:1, 3-16:0, 4-16:1):PC (1-18:1, 2-18:1) acyltransferase, mitochondrial membrane | monolysocardiolipin (2-16:1, 3-16:0, 4-16:1) + phosphatidylcholine (1-18:1, 2-18:1) ⇌ cardiolipin (1-18:1, 2-16:1, 3-16:0, 4-16:1) + 1-acylglycerophosphocholine (18:1) | cytoplasm | - | TAZ1 | -
CL (1-18:1, 2-16:1, 3-16:0, 4-16:1) phospholipase (3-position), mitochondrial membrane | H2O + cardiolipin (1-18:1, 2-16:1, 3-16:0, 4-16:1) → H+ + palmitate + monolysocardiolipin (1-18:1, 2-16:1, 4-16:1) | cytoplasm | - | CLD1 | -
MLCL (1-18:1, 2-16:1, 4-16:1):PC (1-16:0, 2-16:1) acyltransferase, mitochondrial membrane | monolysocardiolipin (1-18:1, 2-16:1, 4-16:1) + phosphatidylcholine (1-16:0, 2-16:1) ⇌ cardiolipin (1-18:1, 2-16:1, 3-16:1, 4-16:1) + 1-acylglycerophosphocholine (16:0) | cytoplasm | - | TAZ1 | -
MLCL (2-16:1, 3-16:1, 4-16:1):PC (1-16:0, 2-18:1) acyltransferase, mitochondrial membrane | monolysocardiolipin (2-16:1, 3-16:1, 4-16:1) + phosphatidylcholine (1-16:0, 2-18:1) ⇌ cardiolipin (1-18:1, 2-16:1, 3-16:1, 4-16:1) + 1-acylglycerophosphocholine (16:0) | cytoplasm | - | TAZ1 | -
MLCL (2-16:1, 3-16:1, 4-16:1):PC (1-16:1, 2-18:1) acyltransferase, mitochondrial membrane | monolysocardiolipin (2-16:1, 3-16:1, 4-16:1) + phosphatidylcholine (1-16:1, 2-18:1) ⇌ cardiolipin (1-18:1, 2-16:1, 3-16:1, 4-16:1) + 1-acylglycerophosphocholine (16:1) | cytoplasm | - | TAZ1 | -
MLCL (2-16:1, 3-16:1, 4-16:1):PC (1-18:0, 2-18:1) acyltransferase, mitochondrial membrane | monolysocardiolipin (2-16:1, 3-16:1, 4-16:1) + phosphatidylcholine (1-18:0, 2-18:1) ⇌ cardiolipin (1-18:1, 2-16:1, 3-16:1, 4-16:1) + 1-acylglycerophosphocholine (18:0) | cytoplasm | - | TAZ1 | -
MLCL (2-16:1, 3-16:1, 4-16:1):PC (1-18:1, 2-18:1) acyltransferase, mitochondrial membrane | monolysocardiolipin (2-16:1, 3-16:1, 4-16:1) + phosphatidylcholine (1-18:1, 2-18:1) ⇌ cardiolipin (1-18:1, 2-16:1, 3-16:1, 4-16:1) + 1-acylglycerophosphocholine (18:1) | cytoplasm | - | TAZ1 | -
MLCL (1-18:1, 2-16:1, 4-16:1):PC (1-16:1, 2-16:1) acyltransferase, mitochondrial membrane | monolysocardiolipin (1-18:1, 2-16:1, 4-16:1) + phosphatidylcholine (1-16:1, 2-16:1) ⇌ cardiolipin (1-18:1, 2-16:1, 3-16:1, 4-16:1) + 1-acylglycerophosphocholine (16:1) | cytoplasm | - | TAZ1 | -
MLCL (1-18:1, 2-16:1, 4-16:1):PC (1-18:0, 2-16:1) acyltransferase, mitochondrial membrane | monolysocardiolipin (1-18:1, 2-16:1, 4-16:1) + phosphatidylcholine (1-18:0, 2-16:1) ⇌ cardiolipin (1-18:1, 2-16:1, 3-16:1, 4-16:1) + 1-acylglycerophosphocholine (18:0) | cytoplasm | - | TAZ1 | -
MLCL (1-18:1, 2-16:1, 4-16:1):PC (1-18:1, 2-16:1) acyltransferase, mitochondrial membrane | monolysocardiolipin (1-18:1, 2-16:1, 4-16:1) + phosphatidylcholine (1-18:1, 2-16:1) ⇌ cardiolipin (1-18:1, 2-16:1, 3-16:1, 4-16:1) + 1-acylglycerophosphocholine (18:1) | cytoplasm | - | TAZ1 | -
MLCL (2-16:1, 3-18:0, 4-16:1):PC (1-18:1, 2-16:1) acyltransferase, mitochondrial membrane | monolysocardiolipin (2-16:1, 3-18:0, 4-16:1) + phosphatidylcholine (1-18:1, 2-16:1) ⇌ cardiolipin (1-16:1, 2-16:1, 3-18:0, 4-16:1) + 1-acylglycerophosphocholine (18:1) | cytoplasm | - | TAZ1 | -
CL (1-16:1, 2-16:1, 3-18:0, 4-16:1) phospholipase (3-position), mitochondrial membrane | H2O + cardiolipin (1-16:1, 2-16:1, 3-18:0, 4-16:1) → H+ + stearate + monolysocardiolipin (1-16:1, 2-16:1, 4-16:1) | cytoplasm | - | CLD1 | -
MLCL (2-16:1, 3-18:0, 4-16:1):PC (1-16:0, 2-16:1) acyltransferase, mitochondrial membrane | monolysocardiolipin (2-16:1, 3-18:0, 4-16:1) + phosphatidylcholine (1-16:0, 2-16:1) ⇌ cardiolipin (1-16:1, 2-16:1, 3-18:0, 4-16:1) + 1-acylglycerophosphocholine (16:0) | cytoplasm | - | TAZ1 | -
MLCL (2-16:1, 3-18:0, 4-16:1):PC (1-16:1, 2-16:1) acyltransferase, mitochondrial membrane | monolysocardiolipin (2-16:1, 3-18:0, 4-16:1) + phosphatidylcholine (1-16:1, 2-16:1) ⇌ cardiolipin (1-16:1, 2-16:1, 3-18:0, 4-16:1) + 1-acylglycerophosphocholine (16:1) | cytoplasm | - | TAZ1 | -
MLCL (2-16:1, 3-18:0, 4-16:1):PC (1-18:0, 2-16:1) acyltransferase, mitochondrial membrane | monolysocardiolipin (2-16:1, 3-18:0, 4-16:1) + phosphatidylcholine (1-18:0, 2-16:1) ⇌ cardiolipin (1-16:1, 2-16:1, 3-18:0, 4-16:1) + 1-acylglycerophosphocholine (18:0) | cytoplasm | - | TAZ1 | -
MLCL (2-16:1, 3-16:0, 4-16:1):PC (1-18:0, 2-16:1) acyltransferase, mitochondrial membrane | monolysocardiolipin (2-16:1, 3-16:0, 4-16:1) + phosphatidylcholine (1-18:0, 2-16:1) ⇌ cardiolipin (1-16:1, 2-16:1, 3-16:0, 4-16:1) + 1-acylglycerophosphocholine (18:0) | cytoplasm | - | TAZ1 | -
MLCL (2-16:1, 3-16:0, 4-16:1):PC (1-16:0, 2-16:1) acyltransferase, mitochondrial membrane | monolysocardiolipin (2-16:1, 3-16:0, 4-16:1) + phosphatidylcholine (1-16:0, 2-16:1) ⇌ cardiolipin (1-16:1, 2-16:1, 3-16:0, 4-16:1) + 1-acylglycerophosphocholine (16:0) | cytoplasm | - | TAZ1 | -
MLCL (2-16:1, 3-16:0, 4-16:1):PC (1-16:1, 2-16:1) acyltransferase, mitochondrial membrane | monolysocardiolipin (2-16:1, 3-16:0, 4-16:1) + phosphatidylcholine (1-16:1, 2-16:1) ⇌ cardiolipin (1-16:1, 2-16:1, 3-16:0, 4-16:1) + 1-acylglycerophosphocholine (16:1) | cytoplasm | - | TAZ1 | -
MLCL (2-16:1, 3-16:0, 4-16:1):PC (1-16:1, 2-18:1) acyltransferase, mitochondrial membrane | monolysocardiolipin (2-16:1, 3-16:0, 4-16:1) + phosphatidylcholine (1-16:1, 2-18:1) ⇌ cardiolipin (1-18:1, 2-16:1, 3-16:0, 4-16:1) + 1-acylglycerophosphocholine (16:1) | cytoplasm | - | TAZ1 | -
MLCL (2-16:1, 3-16:0, 4-16:1):PC (1-16:0, 2-18:1) acyltransferase, mitochondrial membrane | monolysocardiolipin (2-16:1, 3-16:0, 4-16:1) + phosphatidylcholine (1-16:0, 2-18:1) ⇌ cardiolipin (1-18:1, 2-16:1, 3-16:0, 4-16:1) + 1-acylglycerophosphocholine (16:0) | cytoplasm | - | TAZ1 | -
MLCL (2-16:1, 3-16:0, 4-16:1):PC (1-18:0, 2-18:1) acyltransferase, mitochondrial membrane | monolysocardiolipin (2-16:1, 3-16:0, 4-16:1) + phosphatidylcholine (1-18:0, 2-18:1) ⇌ cardiolipin (1-18:1, 2-16:1, 3-16:0, 4-16:1) + 1-acylglycerophosphocholine (18:0) | cytoplasm | - | TAZ1 | -
MLCL (2-16:1, 3-18:0, 4-16:1):PC (1-18:0, 2-18:1) acyltransferase, mitochondrial membrane | monolysocardiolipin (2-16:1, 3-18:0, 4-16:1) + phosphatidylcholine (1-18:0, 2-18:1) ⇌ cardiolipin (1-18:1, 2-16:1, 3-18:0, 4-16:1) + 1-acylglycerophosphocholine (18:0) | cytoplasm | - | TAZ1 | -
CL (1-18:1, 2-16:1, 3-18:0, 4-16:1) phospholipase (3-position), mitochondrial membrane | H2O + cardiolipin (1-18:1, 2-16:1, 3-18:0, 4-16:1) → H+ + stearate + monolysocardiolipin (1-18:1, 2-16:1, 4-16:1) | cytoplasm | - | CLD1 | -
MLCL (1-18:1, 2-16:1, 4-16:1):PC (1-16:0, 2-18:1) acyltransferase, mitochondrial membrane | monolysocardiolipin (1-18:1, 2-16:1, 4-16:1) + phosphatidylcholine (1-16:0, 2-18:1) ⇌ cardiolipin (1-18:1, 2-16:1, 3-18:1, 4-16:1) + 1-acylglycerophosphocholine (16:0) | cytoplasm | - | TAZ1 | -
MLCL (2-16:1, 3-18:1, 4-16:1):PC (1-16:0, 2-18:1) acyltransferase, mitochondrial membrane | monolysocardiolipin (2-16:1, 3-18:1, 4-16:1) + phosphatidylcholine (1-16:0, 2-18:1) ⇌ cardiolipin (1-18:1, 2-16:1, 3-18:1, 4-16:1) + 1-acylglycerophosphocholine (16:0) | cytoplasm | - | TAZ1 | -
MLCL (2-16:1, 3-18:1, 4-16:1):PC (1-16:1, 2-18:1) acyltransferase, mitochondrial membrane | monolysocardiolipin (2-16:1, 3-18:1, 4-16:1) + phosphatidylcholine (1-16:1, 2-18:1) ⇌ cardiolipin (1-18:1, 2-16:1, 3-18:1, 4-16:1) + 1-acylglycerophosphocholine (16:1) | cytoplasm | - | TAZ1 | -
MLCL (2-16:1, 3-18:1, 4-16:1):PC (1-18:0, 2-18:1) acyltransferase, mitochondrial membrane | monolysocardiolipin (2-16:1, 3-18:1, 4-16:1) + phosphatidylcholine (1-18:0, 2-18:1) ⇌ cardiolipin (1-18:1, 2-16:1, 3-18:1, 4-16:1) + 1-acylglycerophosphocholine (18:0) | cytoplasm | - | TAZ1 | -
MLCL (2-16:1, 3-18:1, 4-16:1):PC (1-18:1, 2-18:1) acyltransferase, mitochondrial membrane | monolysocardiolipin (2-16:1, 3-18:1, 4-16:1) + phosphatidylcholine (1-18:1, 2-18:1) ⇌ cardiolipin (1-18:1, 2-16:1, 3-18:1, 4-16:1) + 1-acylglycerophosphocholine (18:1) | cytoplasm | - | TAZ1 | -
MLCL (1-18:1, 2-16:1, 4-16:1):PC (1-16:1, 2-18:1) acyltransferase, mitochondrial membrane | monolysocardiolipin (1-18:1, 2-16:1, 4-16:1) + phosphatidylcholine (1-16:1, 2-18:1) ⇌ cardiolipin (1-18:1, 2-16:1, 3-18:1, 4-16:1) + 1-acylglycerophosphocholine (16:1) | cytoplasm | - | TAZ1 | -
MLCL (1-18:1, 2-16:1, 4-16:1):PC (1-18:0, 2-18:1) acyltransferase, mitochondrial membrane | monolysocardiolipin (1-18:1, 2-16:1, 4-16:1) + phosphatidylcholine (1-18:0, 2-18:1) ⇌ cardiolipin (1-18:1, 2-16:1, 3-18:1, 4-16:1) + 1-acylglycerophosphocholine (18:0) | cytoplasm | - | TAZ1 | -
MLCL (1-18:1, 2-16:1, 4-16:1):PC (1-18:1, 2-18:1) acyltransferase, mitochondrial membrane | monolysocardiolipin (1-18:1, 2-16:1, 4-16:1) + phosphatidylcholine (1-18:1, 2-18:1) ⇌ cardiolipin (1-18:1, 2-16:1, 3-18:1, 4-16:1) + 1-acylglycerophosphocholine (18:1) | cytoplasm | - | TAZ1 | -
MLCL (2-16:1, 3-18:0, 4-16:1):PC (1-18:1, 2-18:1) acyltransferase, mitochondrial membrane | monolysocardiolipin (2-16:1, 3-18:0, 4-16:1) + phosphatidylcholine (1-18:1, 2-18:1) ⇌ cardiolipin (1-18:1, 2-16:1, 3-18:0, 4-16:1) + 1-acylglycerophosphocholine (18:1) | cytoplasm | - | TAZ1 | -
MLCL (2-16:1, 3-18:0, 4-16:1):PC (1-16:0, 2-18:1) acyltransferase, mitochondrial membrane | monolysocardiolipin (2-16:1, 3-18:0, 4-16:1) + phosphatidylcholine (1-16:0, 2-18:1) ⇌ cardiolipin (1-18:1, 2-16:1, 3-18:0, 4-16:1) + 1-acylglycerophosphocholine (16:0) | cytoplasm | - | TAZ1 | -
MLCL (2-16:1, 3-18:0, 4-16:1):PC (1-16:1, 2-18:1) acyltransferase, mitochondrial membrane | monolysocardiolipin (2-16:1, 3-18:0, 4-16:1) + phosphatidylcholine (1-16:1, 2-18:1) ⇌ cardiolipin (1-18:1, 2-16:1, 3-18:0, 4-16:1) + 1-acylglycerophosphocholine (16:1) | cytoplasm | - | TAZ1 | -
MLCL (2-16:1, 3-16:0, 4-18:1):PC (1-16:1, 2-16:1) acyltransferase, mitochondrial membrane | monolysocardiolipin (2-16:1, 3-16:0, 4-18:1) + phosphatidylcholine (1-16:1, 2-16:1) ⇌ cardiolipin (1-16:1, 2-16:1, 3-16:0, 4-18:1) + 1-acylglycerophosphocholine (16:1) | cytoplasm | - | TAZ1 | -
CL (1-16:1, 2-16:1, 3-16:0, 4-18:1) phospholipase (3-position), mitochondrial membrane | H2O + cardiolipin (1-16:1, 2-16:1, 3-16:0, 4-18:1) → H+ + palmitate + monolysocardiolipin (1-16:1, 2-16:1, 4-18:1) | cytoplasm | - | CLD1 | -
MLCL (1-16:1, 2-16:1, 4-18:1):PC (1-16:0, 2-16:1) acyltransferase, mitochondrial membrane | monolysocardiolipin (1-16:1, 2-16:1, 4-18:1) + phosphatidylcholine (1-16:0, 2-16:1) ⇌ cardiolipin (1-16:1, 2-16:1, 3-16:1, 4-18:1) + 1-acylglycerophosphocholine (16:0) | cytoplasm | - | TAZ1 | -
MLCL (2-16:1, 3-16:1, 4-18:1):PC (1-16:0, 2-16:1) acyltransferase, mitochondrial membrane | monolysocardiolipin (2-16:1, 3-16:1, 4-18:1) + phosphatidylcholine (1-16:0, 2-16:1) ⇌ cardiolipin (1-16:1, 2-16:1, 3-16:1, 4-18:1) + 1-acylglycerophosphocholine (16:0) | cytoplasm | - | TAZ1 | -
MLCL (2-16:1, 3-16:1, 4-18:1):PC (1-16:1, 2-16:1) acyltransferase, mitochondrial membrane | monolysocardiolipin (2-16:1, 3-16:1, 4-18:1) + phosphatidylcholine (1-16:1, 2-16:1) ⇌ cardiolipin (1-16:1, 2-16:1, 3-16:1, 4-18:1) + 1-acylglycerophosphocholine (16:1) | cytoplasm | - | TAZ1 | -
MLCL (2-16:1, 3-16:1, 4-18:1):PC (1-18:0, 2-16:1) acyltransferase, mitochondrial membrane | monolysocardiolipin (2-16:1, 3-16:1, 4-18:1) + phosphatidylcholine (1-18:0, 2-16:1) ⇌ cardiolipin (1-16:1, 2-16:1, 3-16:1, 4-18:1) + 1-acylglycerophosphocholine (18:0) | cytoplasm | - | TAZ1 | -
MLCL (2-16:1, 3-16:1, 4-18:1):PC (1-18:1, 2-16:1) acyltransferase, mitochondrial membrane | monolysocardiolipin (2-16:1, 3-16:1, 4-18:1) + phosphatidylcholine (1-18:1, 2-16:1) ⇌ cardiolipin (1-16:1, 2-16:1, 3-16:1, 4-18:1) + 1-acylglycerophosphocholine (18:1) | cytoplasm | - | TAZ1 | -
MLCL (1-16:1, 2-16:1, 4-18:1):PC (1-16:1, 2-16:1) acyltransferase, mitochondrial membrane | monolysocardiolipin (1-16:1, 2-16:1, 4-18:1) + phosphatidylcholine (1-16:1, 2-16:1) ⇌ cardiolipin (1-16:1, 2-16:1, 3-16:1, 4-18:1) + 1-acylglycerophosphocholine (16:1) | cytoplasm | - | TAZ1 | -
MLCL (1-16:1, 2-16:1, 4-18:1):PC (1-18:0, 2-16:1) acyltransferase, mitochondrial membrane | monolysocardiolipin (1-16:1, 2-16:1, 4-18:1) + phosphatidylcholine (1-18:0, 2-16:1) ⇌ cardiolipin (1-16:1, 2-16:1, 3-16:1, 4-18:1) + 1-acylglycerophosphocholine (18:0) | cytoplasm | - | TAZ1 | -
MLCL (1-16:1, 2-16:1, 4-18:1):PC (1-18:1, 2-16:1) acyltransferase, mitochondrial membrane | monolysocardiolipin (1-16:1, 2-16:1, 4-18:1) + phosphatidylcholine (1-18:1, 2-16:1) ⇌ cardiolipin (1-16:1, 2-16:1, 3-16:1, 4-18:1) + 1-acylglycerophosphocholine (18:1) | cytoplasm | - | TAZ1 | -
MLCL (2-16:1, 3-16:0, 4-18:1):PC (1-18:1, 2-16:1) acyltransferase, mitochondrial membrane | monolysocardiolipin (2-16:1, 3-16:0, 4-18:1) + phosphatidylcholine (1-18:1, 2-16:1) ⇌ cardiolipin (1-16:1, 2-16:1, 3-16:0, 4-18:1) + 1-acylglycerophosphocholine (18:1) | cytoplasm | - | TAZ1 | -
MLCL (2-16:1, 3-16:0, 4-18:1):PC (1-16:0, 2-16:1) acyltransferase, mitochondrial membrane | monolysocardiolipin (2-16:1, 3-16:0, 4-18:1) + phosphatidylcholine (1-16:0, 2-16:1) ⇌ cardiolipin (1-16:1, 2-16:1, 3-16:0, 4-18:1) + 1-acylglycerophosphocholine (16:0) | cytoplasm | - | TAZ1 | -
MLCL (2-16:1, 3-16:0, 4-18:1):PC (1-18:0, 2-16:1) acyltransferase, mitochondrial membrane | monolysocardiolipin (2-16:1, 3-16:0, 4-18:1) + phosphatidylcholine (1-18:0, 2-16:1) ⇌ cardiolipin (1-16:1, 2-16:1, 3-16:0, 4-18:1) + 1-acylglycerophosphocholine (18:0) | cytoplasm | - | TAZ1 | -
MLCL (2-16:1, 3-16:0, 4-18:1):PC (1-18:0, 2-18:1) acyltransferase, mitochondrial membrane | monolysocardiolipin (2-16:1, 3-16:0, 4-18:1) + phosphatidylcholine (1-18:0, 2-18:1) ⇌ cardiolipin (1-18:1, 2-16:1, 3-16:0, 4-18:1) + 1-acylglycerophosphocholine (18:0) | cytoplasm | - | TAZ1 | -
CL (1-18:1, 2-16:1, 3-16:0, 4-18:1) phospholipase (3-position), mitochondrial membrane | H2O + cardiolipin (1-18:1, 2-16:1, 3-16:0, 4-18:1) → H+ + palmitate + monolysocardiolipin (1-18:1, 2-16:1, 4-18:1) | cytoplasm | - | CLD1 | -
MLCL (1-18:1, 2-16:1, 4-18:1):PC (1-16:0, 2-16:1) acyltransferase, mitochondrial membrane | monolysocardiolipin (1-18:1, 2-16:1, 4-18:1) + phosphatidylcholine (1-16:0, 2-16:1) ⇌ cardiolipin (1-18:1, 2-16:1, 3-16:1, 4-18:1) + 1-acylglycerophosphocholine (16:0) | cytoplasm | - | TAZ1 | -
MLCL (2-16:1, 3-16:1, 4-18:1):PC (1-16:0, 2-18:1) acyltransferase, mitochondrial membrane | monolysocardiolipin (2-16:1, 3-16:1, 4-18:1) + phosphatidylcholine (1-16:0, 2-18:1) ⇌ cardiolipin (1-18:1, 2-16:1, 3-16:1, 4-18:1) + 1-acylglycerophosphocholine (16:0) | cytoplasm | - | TAZ1 | -
MLCL (2-16:1, 3-16:1, 4-18:1):PC (1-16:1, 2-18:1) acyltransferase, mitochondrial membrane | monolysocardiolipin (2-16:1, 3-16:1, 4-18:1) + phosphatidylcholine (1-16:1, 2-18:1) ⇌ cardiolipin (1-18:1, 2-16:1, 3-16:1, 4-18:1) + 1-acylglycerophosphocholine (16:1) | cytoplasm | - | TAZ1 | -
MLCL (2-16:1, 3-16:1, 4-18:1):PC (1-18:0, 2-18:1) acyltransferase, mitochondrial membrane | monolysocardiolipin (2-16:1, 3-16:1, 4-18:1) + phosphatidylcholine (1-18:0, 2-18:1) ⇌ cardiolipin (1-18:1, 2-16:1, 3-16:1, 4-18:1) + 1-acylglycerophosphocholine (18:0) | cytoplasm | - | TAZ1 | -
MLCL (2-16:1, 3-16:1, 4-18:1):PC (1-18:1, 2-18:1) acyltransferase, mitochondrial membrane | monolysocardiolipin (2-16:1, 3-16:1, 4-18:1) + phosphatidylcholine (1-18:1, 2-18:1) ⇌ cardiolipin (1-18:1, 2-16:1, 3-16:1, 4-18:1) + 1-acylglycerophosphocholine (18:1) | cytoplasm | - | TAZ1 | -
MLCL (1-18:1, 2-16:1, 4-18:1):PC (1-16:1, 2-16:1) acyltransferase, mitochondrial membrane | monolysocardiolipin (1-18:1, 2-16:1, 4-18:1) + phosphatidylcholine (1-16:1, 2-16:1) ⇌ cardiolipin (1-18:1, 2-16:1, 3-16:1, 4-18:1) + 1-acylglycerophosphocholine (16:1) | cytoplasm | - | TAZ1 | -
MLCL (1-18:1, 2-16:1, 4-18:1):PC (1-18:0, 2-16:1) acyltransferase, mitochondrial membrane | monolysocardiolipin (1-18:1, 2-16:1, 4-18:1) + phosphatidylcholine (1-18:0, 2-16:1) ⇌ cardiolipin (1-18:1, 2-16:1, 3-16:1, 4-18:1) + 1-acylglycerophosphocholine (18:0) | cytoplasm | - | TAZ1 | -
MLCL (1-18:1, 2-16:1, 4-18:1):PC (1-18:1, 2-16:1) acyltransferase, mitochondrial membrane | monolysocardiolipin (1-18:1, 2-16:1, 4-18:1) + phosphatidylcholine (1-18:1, 2-16:1) ⇌ cardiolipin (1-18:1, 2-16:1, 3-16:1, 4-18:1) + 1-acylglycerophosphocholine (18:1) | cytoplasm | - | TAZ1 | -
MLCL (2-16:1, 3-16:0, 4-18:1):PC (1-18:1, 2-18:1) acyltransferase, mitochondrial membrane | monolysocardiolipin (2-16:1, 3-16:0, 4-18:1) + phosphatidylcholine (1-18:1, 2-18:1) ⇌ cardiolipin (1-18:1, 2-16:1, 3-16:0, 4-18:1) + 1-acylglycerophosphocholine (18:1) | cytoplasm | - | TAZ1 | -
MLCL (2-16:1, 3-16:0, 4-18:1):PC (1-16:0, 2-18:1) acyltransferase, mitochondrial membrane | monolysocardiolipin (2-16:1, 3-16:0, 4-18:1) + phosphatidylcholine (1-16:0, 2-18:1) ⇌ cardiolipin (1-18:1, 2-16:1, 3-16:0, 4-18:1) + 1-acylglycerophosphocholine (16:0) | cytoplasm | - | TAZ1 | -
MLCL (2-16:1, 3-16:0, 4-18:1):PC (1-16:1, 2-18:1) acyltransferase, mitochondrial membrane | monolysocardiolipin (2-16:1, 3-16:0, 4-18:1) + phosphatidylcholine (1-16:1, 2-18:1) ⇌ cardiolipin (1-18:1, 2-16:1, 3-16:0, 4-18:1) + 1-acylglycerophosphocholine (16:1) | cytoplasm | - | TAZ1 | -
MLCL (2-18:1, 3-16:0, 4-16:1):PC (1-16:1, 2-16:1) acyltransferase, mitochondrial membrane | monolysocardiolipin (2-18:1, 3-16:0, 4-16:1) + phosphatidylcholine (1-16:1, 2-16:1) ⇌ cardiolipin (1-16:1, 2-18:1, 3-16:0, 4-16:1) + 1-acylglycerophosphocholine (16:1) | cytoplasm | - | TAZ1 | -
CL (1-16:1, 2-18:1, 3-16:0, 4-16:1) phospholipase (3-position), mitochondrial membrane | H2O + cardiolipin (1-16:1, 2-18:1, 3-16:0, 4-16:1) → H+ + palmitate + monolysocardiolipin (1-16:1, 2-18:1, 4-16:1) | cytoplasm | - | CLD1 | -
MLCL (1-16:1, 2-18:1, 4-16:1):PC (1-16:0, 2-16:1) acyltransferase, mitochondrial membrane | monolysocardiolipin (1-16:1, 2-18:1, 4-16:1) + phosphatidylcholine (1-16:0, 2-16:1) ⇌ cardiolipin (1-16:1, 2-18:1, 3-16:1, 4-16:1) + 1-acylglycerophosphocholine (16:0) | cytoplasm | - | TAZ1 | -
MLCL (2-18:1, 3-16:1, 4-16:1):PC (1-16:0, 2-16:1) acyltransferase, mitochondrial membrane | monolysocardiolipin (2-18:1, 3-16:1, 4-16:1) + phosphatidylcholine (1-16:0, 2-16:1) ⇌ cardiolipin (1-16:1, 2-18:1, 3-16:1, 4-16:1) + 1-acylglycerophosphocholine (16:0) | cytoplasm | - | TAZ1 | -
MLCL (2-18:1, 3-16:1, 4-16:1):PC (1-16:1, 2-16:1) acyltransferase, mitochondrial membrane | monolysocardiolipin (2-18:1, 3-16:1, 4-16:1) + phosphatidylcholine (1-16:1, 2-16:1) ⇌ cardiolipin (1-16:1, 2-18:1, 3-16:1, 4-16:1) + 1-acylglycerophosphocholine (16:1) | cytoplasm | - | TAZ1 | -
MLCL (2-18:1, 3-16:1, 4-16:1):PC (1-18:0, 2-16:1) acyltransferase, mitochondrial membrane | monolysocardiolipin (2-18:1, 3-16:1, 4-16:1) + phosphatidylcholine (1-18:0, 2-16:1) ⇌ cardiolipin (1-16:1, 2-18:1, 3-16:1, 4-16:1) + 1-acylglycerophosphocholine (18:0) | cytoplasm | - | TAZ1 | -
MLCL (2-18:1, 3-16:1, 4-16:1):PC (1-18:1, 2-16:1) acyltransferase, mitochondrial membrane | monolysocardiolipin (2-18:1, 3-16:1, 4-16:1) + phosphatidylcholine (1-18:1, 2-16:1) ⇌ cardiolipin (1-16:1, 2-18:1, 3-16:1, 4-16:1) + 1-acylglycerophosphocholine (18:1) | cytoplasm | - | TAZ1 | -
MLCL (1-16:1, 2-18:1, 4-16:1):PC (1-16:1, 2-16:1) acyltransferase, mitochondrial membrane | monolysocardiolipin (1-16:1, 2-18:1, 4-16:1) + phosphatidylcholine (1-16:1, 2-16:1) ⇌ cardiolipin (1-16:1, 2-18:1, 3-16:1, 4-16:1) + 1-acylglycerophosphocholine (16:1) | cytoplasm | - | TAZ1 | -

Subsystem: Glycerophospholipid metabolism